One subsystem of Path2Models BMID000000140277, a genome-scale metabolic model of Streptomyces violaceusniger Tu 4113: 7 reactions and 8 genes.
The model assigns no subsystems; reactions are grouped by the KEGG pathway of their KEGG reaction, so a group may be only a fragment of its pathway. Arrows are two-way because the pipeline did not curate directions.

reaction | equation | compartment | EC | gene rule | PMID
Protocatechuate:oxygen 3,4-oxidoreductase (decyclizing) | 2 H(+) + 3-carboxy-cis,cis-muconate(3-) ⇌ 3,4-dihydroxybenzoate + dioxygen | intracellular | 1.13.11.3 | Strvi_7686 or Strvi_7687 or MetaCyc_GHK6_7493_MONOMER or MetaCyc_GHK6_7494_MONOMER | -
4,5-Dihydroxyphthalate carboxy-lyase (3,4-dihydroxybenzoate-forming) | H(+) + 4,5-dihydroxyphthalate(2-) ⇌ CO(2) + 3,4-dihydroxybenzoate | intracellular | 4.1.1.55 | Strvi_5866 or MetaCyc_GHK6_5662_MONOMER | -
4-Hydroxyphthalate carboxy-lyase | H(+) + 4-Hydroxyphthalate ⇌ CO(2) + 3-hydroxybenzoate | intracellular | 4.1.1.55 | Strvi_5866 | -
R07687 | 2 H(+) + dioxygen + acene + 2 e(-) ⇌ Anthracene-9,10-dihydrodiol | intracellular | 1.14.-.- | Strvi_8504 | -
R05657 | 1-phenanthrol + CH3-R ⇌ L-argininium(1+) + 1-methoxyphenanthrene | intracellular | 2.1.1.- | Strvi_2198 | -
R09180 | CH3-R + 1-Hydroxy-6-methoxypyrene ⇌ 1,6-Dimethoxypyrene + L-argininium(1+) | intracellular | 2.1.1.- | Strvi_2198 | -
R09177 | H(+) + S-adenosyl-L-homocysteine + 1-Methoxypyrene ⇌ S-adenosyl-L-methionine + 1-Hydroxypyrene | intracellular | 2.1.1.- | Strvi_2198 | -

Subsystem: Polycyclic aromatic hydrocarbon degradation